Sphingolipid metabolism in Salmonella enterica subsp enterica serovar Virchow str SL491
Subsystem of AGORA2 Salmonella enterica subsp enterica serovar Virchow str SL491, a genome-scale metabolic model of Salmonella enterica subsp enterica serovar Virchow str SL491, version 2.01. It holds 7 reactions and 7 genes.

reaction | equation | compartment | EC | gene rule | PMID
AGAGGCERH: N-Acetyl-D-galactosaminyl-(N-acetylneuraminyl)-D-galactosyl-D-glucosylceramide Hydrolase | N-Acetyl-D-galactosaminyl-1,4-beta-N-acetylneuraminyl-2,3-alpha-D- galactosyl-1,4-beta-D-glucosylceramide + H2O <=> N-acetylneuraminate + GA2 | cytosol | - | WP_000871559.1 or SEV_RS05715 | -
DGALGCH: (N-Acetylneuraminyl)-D-galactosyl-D-glucosylceramide hydrolase | beta-D-Galactosyl-1,4-beta-D-glucosylceramide + N-acetylneuraminate <=> alpha-N-acetylneuraminosyl-(2->3)-beta-D-galactosyl-(1->4)-beta-D-glucosylceramide(1-) + H2O | cytosol | - | WP_000871559.1 or SEV_RS05715 | -
NEU21: Sialidase, Cytosol (Neu2) | N-acetylneuraminosyl-D-galactosyl-N-acetyl-D-galactosaminyl-(N-acetylneuraminosyl)-D-galactosyl-D-glucosylceramide dianion + H2O => N-acetylneuraminate + ganglioside GM1 | cytosol | - | SEV_RS05715 or WP_000871559.1 | -
r0788: S-Adenosyl-L-Methionine:Methylethanolamine Phosphate N-Methyltransferase | N-methylethanolaminium phosphate(1-) + S-Adenosyl-L-methionine <=> Phosphodimethylethanolamine + S-Adenosyl-L-homocysteine + 2 H+ | cytosol | 2.1.1.103 | WP_000138967.1 | -
r0789: S-Adenosyl-L-Methionine:Phosphodimethylethanolamine N-Methyltransferase | Phosphodimethylethanolamine + S-Adenosyl-L-methionine <=> S-Adenosyl-L-homocysteine + choline phosphate(1-) | cytosol | 2.1.1.103 | WP_000138967.1 | -
HMR_0795: Sphingomyelin Phosphodiesterase | H2O + sphingomyelin betaine => choline phosphate(1-) + N-acylsphingosine + H+ | cytosol | 3.1.4.12 | WP_000589396.1 or SEV_RS24265 or SEV_RS02355 | -
SMS: Sphingomyelin Synthase (Homo Sapiens) | N-acylsphingosine + Phosphatidylcholine => diglyceride + sphingomyelin betaine | cytosol | - | WP_000458893.1 | -

Genes: WP_000871559.1, SEV_RS05715, WP_000589396.1, SEV_RS24265, SEV_RS02355, WP_000458893.1, WP_000138967.1